Rectum.out.p_ctg.gfa.seq.fa.len.circular.fa.137 (ParkinsonLab/ChickenGIT_modeling): UTP and CTP dephosphorylation II
Organism: an organism or community that the file does not name
3 reactions and 4 genes.

reaction | equation | compartment | EC | gene rule | PMID
rxn00062_c0: ATP phosphohydrolase (protein-secreting) | H2O + ATP -> ADP + Phosphate + H+ | cytosol | 7.3.2.1, 3.6.3.27 | Rectum_out_p_ctg_gfa_seq_fa_len_circular_1107664_1105919 or Rectum_out_p_ctg_gfa_seq_fa_len_circular_185962_184388 or Rectum_out_p_ctg_gfa_seq_fa_len_circular_498227_497481 | -
rxn00410_c0: UTP:ammonia ligase(ADP-forming) | ATP + UTP + NH3 -> ADP + Phosphate + 2 H+ + CTP | cytosol | 6.3.4.2 | Rectum_out_p_ctg_gfa_seq_fa_len_circular_985703_987292 | -
rxn00412_c0: UTP:L-glutamine amido-ligase (ADP-forming) | H2O + ATP + UTP + L-Glutamine -> ADP + Phosphate + 2 H+ + L-Glutamate + CTP | cytosol | 6.3.4.2 | Rectum_out_p_ctg_gfa_seq_fa_len_circular_985703_987292 | -

Genes: Rectum_out_p_ctg_gfa_seq_fa_len_circular_1107664_1105919, Rectum_out_p_ctg_gfa_seq_fa_len_circular_185962_184388, Rectum_out_p_ctg_gfa_seq_fa_len_circular_498227_497481, Rectum_out_p_ctg_gfa_seq_fa_len_circular_985703_987292